One subsystem of HepG2_ecModel_protConstrained (SysBioChalmers/EnzymeConstrained_humanModels), a genome-scale metabolic model of an organism or community that the file does not name: 15144 reactions and 1271 genes (part 53 of 68).
The model file names no subsystems; reactions are grouped by the subsystem or pathway that their identifiers have in BiGG, VMH, KEGG or MetaCyc, so a group may be only a fragment of its pathway.

reaction | equation | compartment | EC | gene rule | PMID
(reversible) (No4) | 1.93992e-07 prot_P22309 [extracellular] + pmet_HMR_2463_REV [cytosol] → 10-hydroxy-octadec-(12Z)-enoate-9-beta-D-glucuronide [cytosol] + UDP [cytosol] | several | - | - | -
(reversible) (No4) | 1.93992e-07 prot_P22309 [extracellular] + pmet_HMR_2467_REV [cytosol] → 12,13-hydroxyoctadec-9(z)-enoate [cytosol] + UDP-glucuronate [cytosol] | several | - | - | -
(reversible) (No4) | 1.93992e-07 prot_P22309 [extracellular] + pmet_HMR_2469_REV [cytosol] → 12,13-hydroxyoctadec-9(z)-enoate [cytosol] + UDP-glucuronate [cytosol] | several | - | - | -
(reversible) (No4) | 1.93992e-07 prot_P22309 [extracellular] + pmet_HMR_6668_REV [cytosol] → 4-oxo-9-cis-retinoate [cytosol] + UDP-glucuronate [cytosol] | several | - | - | -
draw_prot_P22352 | 25.552 prot_pool [peroxisome] → prot_P22352 [extracellular] | several | - | GPX3 | -
(No10) | pmet_HMR_4116 [cytosol] + 4.14594e-07 prot_P22352 [extracellular] → GSSG [cytosol] + 2 H2O [cytosol] | several | - | - | -
(No10) | 4.14594e-07 prot_P22352 [extracellular] + pmet_HMR_4121 [mitochondria] → GSSG [mitochondria] + 2 H2O [mitochondria] | several | - | - | -
(No6) | 4.14594e-07 prot_P22352 [extracellular] + pmet_HMR_2441 [cytosol] → 13(S)-HODE [cytosol] + H2O [cytosol] + NADP+ [cytosol] | several | - | - | -
(No6) | 1.36066e-06 prot_P22352 [extracellular] + pmet_HMR_0960 [cytosol] → 5(S)-HETE [cytosol] + GSSG [cytosol] + H2O [cytosol] | several | - | - | -
(No6) | 1.36066e-06 prot_P22352 [extracellular] + pmet_HMR_0963 [mitochondria] → 5(S)-HETE [mitochondria] + GSSG [mitochondria] + H2O [mitochondria] | several | - | - | -
(No6) | 4.14594e-07 prot_P22352 [extracellular] + pmet_HMR_1043 [cytosol] → hepoxilin A3 [cytosol] | several | - | - | -
(No6) | 4.14594e-07 prot_P22352 [extracellular] + pmet_HMR_1048 [peroxisome] → hepoxilin A3 [peroxisome] | several | - | - | -
(No6) | 4.14594e-07 prot_P22352 [extracellular] + pmet_HMR_1049 [endoplasmic reticulum] → hepoxilin A3 [endoplasmic reticulum] | several | - | - | -
(reversible) (No6) | 4.14594e-07 prot_P22352 [extracellular] + pmet_HMR_1043_REV [cytosol] → 12(S)-HPETE [cytosol] | several | - | - | -
(reversible) (No6) | 4.14594e-07 prot_P22352 [extracellular] + pmet_HMR_1048_REV [peroxisome] → 12(S)-HPETE [peroxisome] | several | - | - | -
(reversible) (No6) | 4.14594e-07 prot_P22352 [extracellular] + pmet_HMR_1049_REV [endoplasmic reticulum] → 12(S)-HPETE [endoplasmic reticulum] | several | - | - | -
draw_prot_P22607 | 87.709 prot_pool [peroxisome] → prot_P22607 [extracellular] | several | - | FGFR3 | -
(No9) | pmet_HMR_7617 [cytosol] + 5.05051e-06 prot_P22607 [extracellular] → tyrosine-phosphate [cytosol] + ADP [cytosol] | several | - | - | -
draw_prot_P22680 | 57.6602 prot_pool [peroxisome] → prot_P22680 [extracellular] | several | - | CYP7A1 | -
draw_prot_P22694 | 40.6221 prot_pool [peroxisome] → prot_P22694 [extracellular] | several | - | PRKACB | -
(No166) | pmet_HMR_9577 [cytosol] + 1.41723e-05 prot_P22694 [extracellular] → ADP [cytosol] + phosphoprotein [cytosol] | several | - | - | -
draw_prot_P23219 | 68.6857 prot_pool [peroxisome] → prot_P23219 [extracellular] | several | - | PTGS1 | -
(No2) | pmet_HMR_2557 [cytosol] + 5.26593e-08 prot_P23219 [extracellular] → 15(R)-HpEPE [cytosol] | several | - | - | -
(No2) | 5.26593e-08 prot_P23219 [extracellular] + pmet_HMR_2570 [endoplasmic reticulum] → 15(R)-HpEPE [endoplasmic reticulum] | several | - | - | -
(No2) | 5.26593e-08 prot_P23219 [extracellular] + pmet_HMR_2576 [peroxisome] → 15(R)-HpEPE [peroxisome] | several | - | - | -
draw_prot_P23443 | 59.139 prot_pool [peroxisome] → prot_P23443 [extracellular] | several | - | RPS6KB1 | -
(No84) | pmet_HMR_9577 [cytosol] + 1.73611 prot_P23443 [extracellular] → ADP [cytosol] + phosphoprotein [cytosol] | several | - | - | -
draw_prot_P23467 | 224.299 prot_pool [peroxisome] → prot_P23467 [extracellular] | several | - | PTPRB | -
(No25) | pmet_HMR_7618 [cytosol] + 1.07666e-06 prot_P23467 [extracellular] → L-tyrosine [cytosol] + Pi [cytosol] | several | - | - | -
draw_prot_P23470 | 162.002 prot_pool [peroxisome] → prot_P23470 [extracellular] | several | - | PTPRG | -
(No37) | pmet_HMR_7618 [cytosol] + 1.07666e-06 prot_P23470 [extracellular] → L-tyrosine [cytosol] + Pi [cytosol] | several | - | - | -
draw_prot_P23743 | 82.6295 prot_pool [peroxisome] → prot_P23743 [extracellular] | several | - | DGKA | -
(No2) | pmet_HMR_0604 [cytosol] + 1.20773e-05 prot_P23743 [extracellular] → ADP [cytosol] + phosphatidate-LD-TAG pool [cytosol] | several | - | - | -
draw_prot_P24298 | 54.6365 prot_pool [peroxisome] → prot_P24298 [extracellular] | several | - | GPT | -
draw_prot_P24311 | 9.16041 prot_pool [peroxisome] → prot_P24311 [extracellular] | several | - | COX7B | -
(No8) | pmet_HMR_6914 [mitochondria] + 9.25926e-05 prot_P24311 [extracellular] → 4 ferricytochrome C [mitochondria] + 4 H+ [cytosol] + 2 H2O [mitochondria] | several | - | - | -
draw_prot_P24462 | 57.5249 prot_pool [peroxisome] → prot_P24462 [extracellular] | several | - | CYP3A7 | -
(No5) | pmet_HMR_2455 [cytosol] + 2.17865e-05 prot_P24462 [extracellular] → 9(10)-EpOME [cytosol] + H2O [cytosol] + NADP+ [cytosol] | several | - | - | -
(No5) | 2.17865e-05 prot_P24462 [extracellular] + pmet_HMR_2456 [endoplasmic reticulum] → 9(10)-EpOME [endoplasmic reticulum] + H2O [endoplasmic reticulum] + NADP+ [endoplasmic reticulum] | several | - | - | -
(No5) | 2.17865e-05 prot_P24462 [extracellular] + pmet_HMR_2457 [cytosol] → 12(13)-EpOME [cytosol] + H2O [cytosol] + NADP+ [cytosol] | several | - | - | -
(No5) | 2.17865e-05 prot_P24462 [extracellular] + pmet_HMR_2458 [endoplasmic reticulum] → 12(13)-EpOME [endoplasmic reticulum] + H2O [endoplasmic reticulum] + NADP+ [endoplasmic reticulum] | several | - | - | -
(No5) | 2.17865e-05 prot_P24462 [extracellular] + pmet_HMR_0931 [cytosol] → 7-HETE [cytosol] + H2O [cytosol] + NADP+ [cytosol] | several | - | - | -
(No5) | 2.17865e-05 prot_P24462 [extracellular] + pmet_HMR_0932 [cytosol] → 8-HETE [cytosol] + H2O [cytosol] + NADP+ [cytosol] | several | - | - | -
(No5) | 2.17865e-05 prot_P24462 [extracellular] + pmet_HMR_0933 [cytosol] → 9-HETE [cytosol] + H2O [cytosol] + NADP+ [cytosol] | several | - | - | -
(No5) | 2.17865e-05 prot_P24462 [extracellular] + pmet_HMR_0934 [cytosol] → 10-HETE [cytosol] + H2O [cytosol] + NADP+ [cytosol] | several | - | - | -
(No5) | 2.17865e-05 prot_P24462 [extracellular] + pmet_HMR_0935 [cytosol] → 11-HETE [cytosol] + H2O [cytosol] + NADP+ [cytosol] | several | - | - | -
(No5) | 2.17865e-05 prot_P24462 [extracellular] + pmet_HMR_0936 [cytosol] → 13-HETE [cytosol] + H2O [cytosol] + NADP+ [cytosol] | several | - | - | -
(No5) | 2.17865e-05 prot_P24462 [extracellular] + pmet_HMR_0937 [cytosol] → 16(R)-HETE [cytosol] + H2O [cytosol] + NADP+ [cytosol] | several | - | - | -
(No5) | 2.17865e-05 prot_P24462 [extracellular] + pmet_HMR_0938 [cytosol] → 17-HETE [cytosol] + H2O [cytosol] + NADP+ [cytosol] | several | - | - | -
(No5) | 2.17865e-05 prot_P24462 [extracellular] + pmet_HMR_0939 [cytosol] → 18-HETE [cytosol] + H2O [cytosol] + NADP+ [cytosol] | several | - | - | -
(No5) | 2.17865e-05 prot_P24462 [extracellular] + pmet_HMR_0940 [cytosol] → 19(S)-HETE [cytosol] + H2O [cytosol] + NADP+ [cytosol] | several | - | - | -
(No5) | 2.17865e-05 prot_P24462 [extracellular] + pmet_HMR_0942 [cytosol] → 5,6-EET [cytosol] + H2O [cytosol] + NADP+ [cytosol] | several | - | - | -
(No5) | 2.26943e-06 prot_P24462 [extracellular] + pmet_HMR_0943 [cytosol] → 5,6-EET [cytosol] + FAD [cytosol] + H2O [cytosol] | several | - | - | -
(No5) | 2.26943e-06 prot_P24462 [extracellular] + pmet_HMR_0944 [endoplasmic reticulum] → 5,6-EET [endoplasmic reticulum] + FAD [endoplasmic reticulum] + H2O [endoplasmic reticulum] | several | - | - | -
(No5) | 2.17865e-05 prot_P24462 [extracellular] + pmet_HMR_0946 [cytosol] → 8,9-EET [cytosol] + H2O [cytosol] + NADP+ [cytosol] | several | - | - | -
(No5) | 2.26943e-06 prot_P24462 [extracellular] + pmet_HMR_0947 [cytosol] → 8,9-EET [cytosol] + FAD [cytosol] + H2O [cytosol] | several | - | - | -
(No5) | 2.26943e-06 prot_P24462 [extracellular] + pmet_HMR_0948 [endoplasmic reticulum] → 8,9-EET [endoplasmic reticulum] + FAD [endoplasmic reticulum] + H2O [endoplasmic reticulum] | several | - | - | -
(No5) | 2.17865e-05 prot_P24462 [extracellular] + pmet_HMR_0950 [cytosol] → 11,12-EET [cytosol] + H2O [cytosol] + NADP+ [cytosol] | several | - | - | -
(No5) | 2.26943e-06 prot_P24462 [extracellular] + pmet_HMR_0951 [cytosol] → 11,12-EET [cytosol] + FAD [cytosol] + H2O [cytosol] | several | - | - | -
(No5) | 2.17865e-05 prot_P24462 [extracellular] + pmet_HMR_0954 [cytosol] → 14,15-EET [cytosol] + H2O [cytosol] + NADP+ [cytosol] | several | - | - | -
(No5) | 2.26943e-06 prot_P24462 [extracellular] + pmet_HMR_0955 [cytosol] → 14,15-EET [cytosol] + FAD [cytosol] + H2O [cytosol] | several | - | - | -
(No5) | 2.26943e-06 prot_P24462 [extracellular] + pmet_HMR_0956 [endoplasmic reticulum] → 14,15-EET [endoplasmic reticulum] + FAD [endoplasmic reticulum] + H2O [endoplasmic reticulum] | several | - | - | -
(No5) | 2.26943e-06 prot_P24462 [extracellular] + pmet_HMR_0991 [cytosol] → 15H-11,12-EETA [cytosol] | several | - | - | -
(No5) | 2.26943e-06 prot_P24462 [extracellular] + pmet_HMR_0992 [cytosol] → 15H-11,12-EETA [cytosol] + H2O [cytosol] | several | - | - | -
(No5) | 2.26943e-06 prot_P24462 [extracellular] + pmet_HMR_0993 [cytosol] → 15(S)-HPETE [cytosol] | several | - | - | -
(No5) | 2.26943e-06 prot_P24462 [extracellular] + pmet_HMR_0994 [cytosol] → 11h-14,15-EETA [cytosol] + H2O [cytosol] | several | - | - | -
(No5) | 2.17865e-05 prot_P24462 [extracellular] + pmet_HMR_1149 [cytosol] → 6,7-dihydro-5-oxo-LTB4 [cytosol] + NADP+ [cytosol] | several | - | - | -
(No5) | 2.17865e-05 prot_P24462 [extracellular] + pmet_HMR_1150 [mitochondria] → 6,7-dihydro-5-oxo-LTB4 [mitochondria] + NADP+ [mitochondria] | several | - | - | -
(No5) | 2.17865e-05 prot_P24462 [extracellular] + pmet_HMR_1151 [endoplasmic reticulum] → 6,7-dihydro-5-oxo-LTB4 [endoplasmic reticulum] + NADP+ [endoplasmic reticulum] | several | - | - | -
(No5) | 2.17865e-05 prot_P24462 [extracellular] + pmet_HMR_1152 [peroxisome] → 6,7-dihydro-5-oxo-LTB4 [peroxisome] + NADP+ [peroxisome] | several | - | - | -
(No5) | 2.17865e-05 prot_P24462 [extracellular] + pmet_HMR_1153 [cytosol] → 6,7-dihydro-LTB4 [cytosol] + NADP+ [cytosol] | several | - | - | -
(No5) | 2.17865e-05 prot_P24462 [extracellular] + pmet_HMR_1154 [mitochondria] → 6,7-dihydro-LTB4 [mitochondria] + NADP+ [mitochondria] | several | - | - | -
(No5) | 2.17865e-05 prot_P24462 [extracellular] + pmet_HMR_1155 [endoplasmic reticulum] → 6,7-dihydro-LTB4 [endoplasmic reticulum] + NADP+ [endoplasmic reticulum] | several | - | - | -
(No5) | 2.17865e-05 prot_P24462 [extracellular] + pmet_HMR_1156 [peroxisome] → 6,7-dihydro-LTB4 [peroxisome] + NADP+ [peroxisome] | several | - | - | -
(No5) | 2.17865e-05 prot_P24462 [extracellular] + pmet_HMR_1193 [cytosol] → 6,7-dihydro-5-oxo-12-epi-LTB4 [cytosol] + NADP+ [cytosol] | several | - | - | -
(No5) | 2.17865e-05 prot_P24462 [extracellular] + pmet_HMR_1194 [mitochondria] → 6,7-dihydro-5-oxo-12-epi-LTB4 [mitochondria] + NADP+ [mitochondria] | several | - | - | -
(No5) | 2.17865e-05 prot_P24462 [extracellular] + pmet_HMR_1195 [endoplasmic reticulum] → 6,7-dihydro-5-oxo-12-epi-LTB4 [endoplasmic reticulum] + NADP+ [endoplasmic reticulum] | several | - | - | -
(No5) | 2.17865e-05 prot_P24462 [extracellular] + pmet_HMR_1196 [peroxisome] → 6,7-dihydro-5-oxo-12-epi-LTB4 [peroxisome] + NADP+ [peroxisome] | several | - | - | -
(No5) | 2.17865e-05 prot_P24462 [extracellular] + pmet_HMR_7940 [endoplasmic reticulum] → estrone [endoplasmic reticulum] + formate [endoplasmic reticulum] + 2 H2O [endoplasmic reticulum] + NADP+ [endoplasmic reticulum] | several | - | - | -
(No5) | 2.17865e-05 prot_P24462 [extracellular] + pmet_HMR_7941 [endoplasmic reticulum] → estradiol-17beta [endoplasmic reticulum] + formate [endoplasmic reticulum] + 2 H2O [endoplasmic reticulum] + NADP+ [endoplasmic reticulum] | several | - | - | -
(No5) | 2.26943e-06 prot_P24462 [extracellular] + pmet_HMR_2029 [cytosol] → 19-hydroxytestosterone [cytosol] + H2O [cytosol] | several | - | - | -
(No5) | 2.26943e-06 prot_P24462 [extracellular] + pmet_HMR_2030 [cytosol] → 19-oxo-testosterone [cytosol] + 2 H2O [cytosol] | several | - | - | -
(No5) | 2.26943e-06 prot_P24462 [extracellular] + pmet_HMR_2031 [cytosol] → estradiol-17beta [cytosol] + formate [cytosol] + H2O [cytosol] | several | - | - | -
(No5) | 2.26943e-06 prot_P24462 [extracellular] + pmet_HMR_2032 [cytosol] → 19-hydroxyandrostenedione [cytosol] + H2O [cytosol] | several | - | - | -
(No5) | 2.26943e-06 prot_P24462 [extracellular] + pmet_HMR_2033 [cytosol] → 19-oxoandrostenedione [cytosol] + 2 H2O [cytosol] | several | - | - | -
(No5) | 2.26943e-06 prot_P24462 [extracellular] + pmet_HMR_2034 [cytosol] → estrone [cytosol] + formate [cytosol] + H2O [cytosol] | several | - | - | -
(No5) | 2.17865e-05 prot_P24462 [extracellular] + pmet_HMR_2042 [cytosol] → 2-hydroxyestradiol-17beta [cytosol] + H2O [cytosol] + NADP+ [cytosol] | several | - | - | -
draw_prot_P24557 | 60.5178 prot_pool [peroxisome] → prot_P24557 [extracellular] | several | - | TBXAS1 | -
(No1) | 12(S)-HHT [cytosol] + malonic-dialdehyde [cytosol] + 4.67639e-06 prot_P24557 [extracellular] → prostaglandin H2 [cytosol] | several | - | TBXAS1 | -
(reversible) (No1) | prostaglandin H2 [cytosol] + 1.02501e-05 prot_P24557 [extracellular] → 12(S)-HHT [cytosol] + malonic-dialdehyde [cytosol] | several | - | TBXAS1 | -
draw_prot_P25325 | 33.1782 prot_pool [peroxisome] → prot_P25325 [extracellular] | several | - | MPST | -
(No1) | pmet_HMR_3928 [cytosol] + 1.213e-06 prot_P25325 [extracellular] → H2S2O3 [cytosol] + pyruvate [cytosol] | several | - | - | -
(No1) | 1.213e-06 prot_P25325 [extracellular] + pmet_HMR_6515 [cytosol] → pyruvate [cytosol] + thiosulfate [cytosol] | several | - | - | -
(No1) | 1.213e-06 prot_P25325 [extracellular] + pmet_HMR_6518 [cytosol] → pyruvate [cytosol] + thiocyanate [cytosol] | several | - | - | -
(No1) | 2.45821e-05 prot_P25325 [extracellular] + pmet_HMR_6520 [mitochondria] → sulfite [mitochondria] + thiocyanate [mitochondria] | several | - | - | -
(reversible) (No1) | 1.213e-06 prot_P25325 [extracellular] + pmet_HMR_6520_REV [mitochondria] → hydrogen-cyanide [mitochondria] + thiosulfate [mitochondria] | several | - | - | -
draw_prot_P26045 | 103.989 prot_pool [peroxisome] → prot_P26045 [extracellular] | several | - | PTPN3 | -
(No2) | pmet_HMR_7618 [cytosol] + 1.07666e-06 prot_P26045 [extracellular] → L-tyrosine [cytosol] + Pi [cytosol] | several | - | - | -
draw_prot_P26439 | 42.0517 prot_pool [peroxisome] → prot_P26439 [extracellular] | several | - | HSD3B2 | -
(No2) | pmet_HMR_7930 [cytosol] + 0.00231481 prot_P26439 [extracellular] → H+ [cytosol] + NADH [cytosol] + progesterone [cytosol] | several | - | - | -
(No2) | 0.00016835 prot_P26439 [extracellular] + pmet_HMR_7971 [endoplasmic reticulum] → 5alpha-androstane-3,17-dione [endoplasmic reticulum] + H2O [endoplasmic reticulum] + NAD+ [endoplasmic reticulum] | several | - | - | -
draw_prot_P27037 | 57.847 prot_pool [peroxisome] → prot_P27037 [extracellular] | several | - | ACVR2A | -
(No115) | pmet_HMR_9577 [cytosol] + 2.80584e-05 prot_P27037 [extracellular] → ADP [cytosol] + phosphoprotein [cytosol] | several | - | - | -
draw_prot_P27448 | 84.4879 prot_pool [peroxisome] → prot_P27448 [extracellular] | several | - | MARK3 | -
(No36) | pmet_HMR_9577 [cytosol] + 1.73611 prot_P27448 [extracellular] → ADP [cytosol] + phosphoprotein [cytosol] | several | - | - | -
draw_prot_P27815 | 98.1426 prot_pool [peroxisome] → prot_P27815 [extracellular] | several | - | PDE4A | -
(No1) | pmet_HMR_4014 [cytosol] + 4.14594e-05 prot_P27815 [extracellular] → AMP [cytosol] | several | - | - | -
(No1) | 0.000233427 prot_P27815 [extracellular] + pmet_HMR_4048 [cytosol] → GMP [cytosol] | several | - | - | -
(No1) | 0.000233427 prot_P27815 [extracellular] + pmet_HMR_8083 [nucleus] → GMP [nucleus] | several | - | - | -
(No1) | 0.000233427 prot_P27815 [extracellular] + pmet_HMR_8085 [Golgi apparatus] → GMP [Golgi apparatus] | several | - | - | -
(No1) | 4.14594e-05 prot_P27815 [extracellular] + pmet_HMR_8087 [Golgi apparatus] → AMP [Golgi apparatus] | several | - | - | -
draw_prot_P28562 | 39.2976 prot_pool [peroxisome] → prot_P28562 [extracellular] | several | - | DUSP1 | -
(No24) | pmet_HMR_7618 [cytosol] + 1.07666e-06 prot_P28562 [extracellular] → L-tyrosine [cytosol] + Pi [cytosol] | several | - | - | -
(No24) | 1.07666e-06 prot_P28562 [extracellular] + pmet_HMR_9578 [cytosol] → [protein] [cytosol] + Pi [cytosol] | several | - | - | -
draw_prot_P28827 | 163.681 prot_pool [peroxisome] → prot_P28827 [extracellular] | several | - | PTPRM | -
(No51) | pmet_HMR_7618 [cytosol] + 1.07666e-06 prot_P28827 [extracellular] → L-tyrosine [cytosol] + Pi [cytosol] | several | - | - | -
draw_prot_P29074 | 105.91 prot_pool [peroxisome] → prot_P29074 [extracellular] | several | - | PTPN4 | -
(No12) | pmet_HMR_7618 [cytosol] + 1.07666e-06 prot_P29074 [extracellular] → L-tyrosine [cytosol] + Pi [cytosol] | several | - | - | -
draw_prot_P29350 | 67.5603 prot_pool [peroxisome] → prot_P29350 [extracellular] | several | - | PTPN6 | -
(No20) | pmet_HMR_7618 [cytosol] + 1.07666e-06 prot_P29350 [extracellular] → L-tyrosine [cytosol] + Pi [cytosol] | several | - | - | -
draw_prot_P30291 | 71.597 prot_pool [peroxisome] → prot_P30291 [extracellular] | several | - | WEE1 | -
(No212) | pmet_HMR_9577 [cytosol] + 5.05051e-06 prot_P30291 [extracellular] → ADP [cytosol] + phosphoprotein [cytosol] | several | - | - | -
draw_prot_P30304 | 59.0863 prot_pool [peroxisome] → prot_P30304 [extracellular] | several | - | CDC25A | -
(No46) | pmet_HMR_7618 [cytosol] + 1.07666e-06 prot_P30304 [extracellular] → L-tyrosine [cytosol] + Pi [cytosol] | several | - | - | -
draw_prot_P30305 | 64.9872 prot_pool [peroxisome] → prot_P30305 [extracellular] | several | - | CDC25B | -
(No15) | pmet_HMR_7618 [cytosol] + 1.07666e-06 prot_P30305 [extracellular] → L-tyrosine [cytosol] + Pi [cytosol] | several | - | - | -
draw_prot_P30307 | 53.3642 prot_pool [peroxisome] → prot_P30307 [extracellular] | several | - | CDC25C | -
(No44) | pmet_HMR_7618 [cytosol] + 1.07666e-06 prot_P30307 [extracellular] → L-tyrosine [cytosol] + Pi [cytosol] | several | - | - | -
draw_prot_P30530 | 98.3351 prot_pool [peroxisome] → prot_P30530 [extracellular] | several | - | AXL | -
(No45) | pmet_HMR_7617 [cytosol] + 5.05051e-06 prot_P30530 [extracellular] → tyrosine-phosphate [cytosol] + ADP [cytosol] | several | - | - | -
draw_prot_P30793 | 27.9029 prot_pool [peroxisome] → prot_P30793 [extracellular] | several | - | GCH1 | -
(No1) | GTP [cytosol] + H2O [cytosol] + 0.00712251 prot_P30793 [extracellular] → 6-[(1S,2R)-1,2-dihydroxy-3-triphosphooxypropyl]-7,8-dihydropterin [cytosol] + formate [cytosol] | several | - | GCH1 | -
(No1) | GTP [nucleus] + H2O [nucleus] + 0.00712251 prot_P30793 [extracellular] → 6-[(1S,2R)-1,2-dihydroxy-3-triphosphooxypropyl]-7,8-dihydropterin [nucleus] + formate [nucleus] | several | - | GCH1 | -
(No1) | 6-[(1S,2R)-1,2-dihydroxy-3-triphosphooxypropyl]-7,8-dihydropterin [nucleus] + 0.00868056 prot_Q03393 [extracellular] → 6-pyruvoyltetrahydropterin [nucleus] + triphosphate [nucleus] | several | - | PTS | -
(No1) | 6-pyruvoyltetrahydropterin [nucleus] + 2 H+ [nucleus] + 2 NADPH [nucleus] + 0.000172533 prot_P35270 [extracellular] → 2 NADP+ [nucleus] + tetrahydrobiopterin [nucleus] | several | - | SPR | -
(reversible) (No1) | 6-[(1S,2R)-1,2-dihydroxy-3-triphosphooxypropyl]-7,8-dihydropterin [nucleus] + H2O [nucleus] + 0.00712251 prot_P30793 [extracellular] → 2,5-diamino-6-(5-triphosphoryl-3,4-trihydroxy-2-oxopentyl)-amino-4-oxopyrimidine [nucleus] | several | - | GCH1 | -
(No1) | 2,5-diamino-6-(5-triphosphoryl-3,4-trihydroxy-2-oxopentyl)-amino-4-oxopyrimidine [nucleus] + 0.00712251 prot_P30793 [extracellular] → 6-[(1S,2R)-1,2-dihydroxy-3-triphosphooxypropyl]-7,8-dihydropterin [nucleus] + H2O [nucleus] | several | - | GCH1 | -
(No1) | 2,5-diamino-6-(5-triphosphoryl-3,4-trihydroxy-2-oxopentyl)-amino-4-oxopyrimidine [nucleus] + 0.00712251 prot_P30793 [extracellular] → 2,5-diaminopyrimidine nucleoside triphosphate [nucleus] | several | - | GCH1 | -
(No1) | 2,5-diaminopyrimidine nucleoside triphosphate [nucleus] + formate [nucleus] + 0.00712251 prot_P30793 [extracellular] → formamidopyrimidine nucleoside triphosphate [nucleus] + H2O [nucleus] | several | - | GCH1 | -
(reversible) (No1) | formamidopyrimidine nucleoside triphosphate [nucleus] + H2O [nucleus] + 0.00712251 prot_P30793 [extracellular] → 2,5-diaminopyrimidine nucleoside triphosphate [nucleus] + formate [nucleus] | several | - | GCH1 | -
(reversible) (No1) | 2,5-diaminopyrimidine nucleoside triphosphate [nucleus] + 0.00712251 prot_P30793 [extracellular] → 2,5-diamino-6-(5-triphosphoryl-3,4-trihydroxy-2-oxopentyl)-amino-4-oxopyrimidine [nucleus] | several | - | GCH1 | -
(No1) | GTP [cytosol] + H2O [cytosol] + 0.00712251 prot_P30793 [extracellular] → formamidopyrimidine nucleoside triphosphate [cytosol] | several | - | GCH1 | -
(No1) | GTP [nucleus] + H2O [nucleus] + 0.00712251 prot_P30793 [extracellular] → formamidopyrimidine nucleoside triphosphate [nucleus] | several | - | GCH1 | -
draw_prot_P30838 | 50.3945 prot_pool [peroxisome] → prot_P30838 [extracellular] | several | - | ALDH3A1 | -
(No2) | pmet_HMR_4283 [cytosol] + 7.15922e-06 prot_P30838 [extracellular] → acetate [cytosol] + H+ [cytosol] + NADPH [cytosol] | several | - | - | -
(No2) | 6.13196e-06 prot_P30838 [extracellular] + pmet_HMR_1568 [cytosol] → acetate [cytosol] + H+ [cytosol] + NADH [cytosol] | several | - | - | -
(No3) | 6.13196e-06 prot_P30838 [extracellular] + pmet_HMR_8503 [cytosol] → H+ [cytosol] + L-lactate [cytosol] + NADH [cytosol] | several | - | - | -
(No2) | 5.24109e-06 prot_P30838 [extracellular] + pmet_HMR_4841 [cytosol] → NAD+ [cytosol] + ribitol [cytosol] | several | - | - | -
(No2) | 6.13196e-06 prot_P30838 [extracellular] + pmet_HMR_4431 [cytosol] → H+ [cytosol] + methylimidazoleacetic acid [cytosol] + NADH [cytosol] | several | - | - | -
(No2) | 6.13196e-06 prot_P30838 [extracellular] + pmet_HMR_4683 [cytosol] → H+ [cytosol] + NADH [cytosol] + phenylacetate [cytosol] | several | - | - | -
(No2) | 6.13196e-06 prot_P30838 [extracellular] + pmet_HMR_4685 [mitochondria] → H+ [mitochondria] + NADH [mitochondria] + phenylacetate [mitochondria] | several | - | - | -
(No2) | 5.24109e-06 prot_P30838 [extracellular] + pmet_HMR_4686 [cytosol] → H2O [cytosol] + NADP+ [cytosol] + phenylacetaldehyde [cytosol] | several | - | - | -
(No2) | 5.24109e-06 prot_P30838 [extracellular] + pmet_HMR_4687 [mitochondria] → H2O [mitochondria] + NADP+ [mitochondria] + phenylacetaldehyde [mitochondria] | several | - | - | -
(No2) | 6.13196e-06 prot_P30838 [extracellular] + pmet_HMR_6748 [cytosol] → H+ [cytosol] + NADH [cytosol] + vanillylmandelate [cytosol] | several | - | - | -
(No2) | 7.15922e-06 prot_P30838 [extracellular] + pmet_HMR_6749 [cytosol] → H+ [cytosol] + NADPH [cytosol] + vanillylmandelate [cytosol] | several | - | - | -
(No2) | 6.13196e-06 prot_P30838 [extracellular] + pmet_HMR_6753 [cytosol] → 3,4-dihydroxymandelate [cytosol] + H+ [cytosol] + NADH [cytosol] | several | - | - | -
(No2) | 7.15922e-06 prot_P30838 [extracellular] + pmet_HMR_6754 [cytosol] → 3,4-dihydroxymandelate [cytosol] + H+ [cytosol] + NADPH [cytosol] | several | - | - | -
(No2) | 6.13196e-06 prot_P30838 [extracellular] + pmet_HMR_6760 [cytosol] → 3,4-dihydroxyphenylacetate [cytosol] + H+ [cytosol] + NADH [cytosol] | several | - | - | -
(No2) | 7.15922e-06 prot_P30838 [extracellular] + pmet_HMR_6761 [cytosol] → 3,4-dihydroxyphenylacetate [cytosol] + H+ [cytosol] + NADPH [cytosol] | several | - | - | -
(No2) | 6.13196e-06 prot_P30838 [extracellular] + pmet_HMR_6766 [cytosol] → H+ [cytosol] + homovanillate [cytosol] + NADH [cytosol] | several | - | - | -
(No2) | 7.15922e-06 prot_P30838 [extracellular] + pmet_HMR_6767 [cytosol] → H+ [cytosol] + homovanillate [cytosol] + NADPH [cytosol] | several | - | - | -
(No2) | 6.13196e-06 prot_P30838 [extracellular] + pmet_HMR_6790 [cytosol] → 4-hydroxyphenylacetate [cytosol] + H+ [cytosol] + NADH [cytosol] | several | - | - | -
(No2) | 7.15922e-06 prot_P30838 [extracellular] + pmet_HMR_6791 [cytosol] → 4-hydroxyphenylacetate [cytosol] + H+ [cytosol] + NADPH [cytosol] | several | - | - | -
(No3) | 6.13196e-06 prot_P30838 [extracellular] + pmet_HMR_8775 [cytosol] → glycolate [cytosol] + H+ [cytosol] + NADH [cytosol] | several | - | - | -
(No2) | 6.13196e-06 prot_P30838 [extracellular] + pmet_HMR_7035 [cytosol] → H+ [cytosol] + NADH [cytosol] + trichloroacetate [cytosol] | several | - | - | -
(No1) | GDP [cytosol] + GTP [mitochondria] + 5.24109e-06 prot_P30838 [extracellular] → GDP [mitochondria] + GTP [cytosol] | several | - | ALDH3A1 | -
(reversible) (No2) | 6.13196e-06 prot_P30838 [extracellular] + pmet_HMR_4841_REV [cytosol] → H+ [cytosol] + NADH [cytosol] + ribose [cytosol] | several | - | - | -
(reversible) (No2) | 7.15922e-06 prot_P30838 [extracellular] + pmet_HMR_4686_REV [cytosol] → H+ [cytosol] + NADPH [cytosol] + phenylacetate [cytosol] | several | - | - | -
(reversible) (No2) | 7.15922e-06 prot_P30838 [extracellular] + pmet_HMR_4687_REV [mitochondria] → H+ [mitochondria] + NADPH [mitochondria] + phenylacetate [mitochondria] | several | - | - | -
(reversible) (No1) | GDP [mitochondria] + GTP [cytosol] + 5.24109e-06 prot_P30838 [extracellular] → GDP [cytosol] + GTP [mitochondria] | several | - | ALDH3A1 | -
draw_prot_P31321 | 43.0725 prot_pool [peroxisome] → prot_P31321 [extracellular] | several | - | PRKAR1B | -
(No254) | pmet_HMR_9577 [cytosol] + 2.13675e-06 prot_P31321 [extracellular] → ADP [cytosol] + phosphoprotein [cytosol] | several | - | - | -
draw_prot_P31751 | 55.7682 prot_pool [peroxisome] → prot_P31751 [extracellular] | several | - | AKT2 | -
(No73) | pmet_HMR_9577 [cytosol] + 1.73611 prot_P31751 [extracellular] → ADP [cytosol] + phosphoprotein [cytosol] | several | - | - | -
draw_prot_P32004 | 140.001 prot_pool [peroxisome] → prot_P32004 [extracellular] | several | - | L1CAM | -
(No8) | pmet_HMR_1659 [cytosol] + 1.07666e-06 prot_P32004 [extracellular] → ADP [cytosol] + choloyl-CoA [peroxisome] + Pi [cytosol] | several | - | - | -
(No8) | 1.07666e-06 prot_P32004 [extracellular] + pmet_HMR_3008 [cytosol] → ADP [cytosol] + Pi [cytosol] + propanoyl-CoA [peroxisome] | several | - | - | -
(No8) | 1.07666e-06 prot_P32004 [extracellular] + pmet_HMR_3011 [cytosol] → ADP [cytosol] + palmitoyl-CoA [peroxisome] + Pi [cytosol] | several | - | - | -
(No8) | 1.07666e-06 prot_P32004 [extracellular] + pmet_HMR_3013 [cytosol] → ADP [cytosol] + linoleoyl-CoA [peroxisome] + Pi [cytosol] | several | - | - | -
(No8) | 1.07666e-06 prot_P32004 [extracellular] + pmet_HMR_3014 [cytosol] → ADP [cytosol] + arachidonyl-CoA [peroxisome] + Pi [cytosol] | several | - | - | -
(No8) | 1.07666e-06 prot_P32004 [extracellular] + pmet_HMR_3017 [cytosol] → (13Z)-eicosenoyl-CoA [peroxisome] + ADP [cytosol] + Pi [cytosol] | several | - | - | -
draw_prot_P32019 | 112.851 prot_pool [peroxisome] → prot_P32019 [extracellular] | several | - | INPP5B | -
(No5) | pmet_HMR_6552 [cytosol] + 0.000128156 prot_P32019 [extracellular] → 1-phosphatidyl-1D-myo-inositol-4-phosphate [cytosol] + Pi [cytosol] | several | - | - | -
draw_prot_P32320 | 16.1845 prot_pool [peroxisome] → prot_P32320 [extracellular] | several | - | CDA | -
draw_prot_P33981 | 97.0714 prot_pool [peroxisome] → prot_P33981 [extracellular] | several | - | TTK | -
(No24) | pmet_HMR_7617 [cytosol] + 5.29101e-05 prot_P33981 [extracellular] → tyrosine-phosphate [cytosol] + ADP [cytosol] | several | - | - | -
(No93) | 5.29101e-05 prot_P33981 [extracellular] + pmet_HMR_9577 [cytosol] → ADP [cytosol] + phosphoprotein [cytosol] | several | - | - | -
draw_prot_P34925 | 67.5067 prot_pool [peroxisome] → prot_P34925 [extracellular] | several | - | RYK | -
(No43) | pmet_HMR_7617 [cytosol] + 5.05051e-06 prot_P34925 [extracellular] → tyrosine-phosphate [cytosol] + ADP [cytosol] | several | - | - | -
draw_prot_P35354 | 68.9954 prot_pool [peroxisome] → prot_P35354 [extracellular] | several | - | PTGS2 | -
(No1) | pmet_HMR_2557 [cytosol] + 5.26593e-08 prot_P35354 [extracellular] → 15(R)-HpEPE [cytosol] | several | - | - | -
(No1) | 5.26593e-08 prot_P35354 [extracellular] + pmet_HMR_2570 [endoplasmic reticulum] → 15(R)-HpEPE [endoplasmic reticulum] | several | - | - | -
(No1) | 5.26593e-08 prot_P35354 [extracellular] + pmet_HMR_2576 [peroxisome] → 15(R)-HpEPE [peroxisome] | several | - | - | -
draw_prot_P35475 | 72.6695 prot_pool [peroxisome] → prot_P35475 [extracellular] | several | - | IDUA | -
draw_prot_P35590 | 125.089 prot_pool [peroxisome] → prot_P35590 [extracellular] | several | - | TIE1 | -
(No8) | pmet_HMR_7617 [cytosol] + 5.05051e-06 prot_P35590 [extracellular] → tyrosine-phosphate [cytosol] + ADP [cytosol] | several | - | - | -
draw_prot_P35790 | 52.2486 prot_pool [peroxisome] → prot_P35790 [extracellular] | several | - | CHKA | -
(No2) | pmet_HMR_0636 [cytosol] + 3.61549e-06 prot_P35790 [extracellular] → ADP [cytosol] + phosphocholine [cytosol] | several | - | - | -
(No2) | 5.10715e-06 prot_P35790 [extracellular] + pmet_HMR_0648 [cytosol] → ADP [cytosol] + ethanolamine-phosphate [cytosol] | several | - | - | -
draw_prot_P36269 | 62.2608 prot_pool [peroxisome] → prot_P36269 [extracellular] | several | - | GGT5 | -
(No1) | pmet_HMR_4175 [cytosol] + 2.41546e-07 prot_P36269 [extracellular] → cys-gly [cytosol] + glutamate [cytosol] | several | - | - | -
(No1) | 2.41546e-07 prot_P36269 [extracellular] + pmet_HMR_8769 [cytosol] → (5-L-glutamyl)-L-amino acid [extracellular] + cys-gly [extracellular] | several | - | - | -
(No1) | 2.41546e-07 prot_P36269 [extracellular] + pmet_HMR_2556 [cytosol] → glutamate [cytosol] + leukotriene D5 [cytosol] | several | - | - | -
(No1) | 2.41546e-07 prot_P36269 [extracellular] + pmet_HMR_4796 [cytosol] → glutamate [cytosol] + LTD4 [cytosol] | several | - | - | -
(No1) | 2.41546e-07 prot_P36269 [extracellular] + pmet_HMR_8548 [endoplasmic reticulum] → glutamate [endoplasmic reticulum] + LTD4 [endoplasmic reticulum] | several | - | - | -
(reversible) (No1) | 2.41546e-07 prot_P36269 [extracellular] + pmet_HMR_2556_REV [cytosol] → H2O [cytosol] + leukotriene C5 [cytosol] | several | - | - | -
(reversible) (No1) | 2.41546e-07 prot_P36269 [extracellular] + pmet_HMR_8548_REV [endoplasmic reticulum] → H2O [endoplasmic reticulum] + leukotriene C4 [endoplasmic reticulum] | several | - | - | -
draw_prot_P36896 | 56.8061 prot_pool [peroxisome] → prot_P36896 [extracellular] | several | - | ACVR1B | -
(No147) | pmet_HMR_9577 [cytosol] + 2.80584e-05 prot_P36896 [extracellular] → ADP [cytosol] + phosphoprotein [cytosol] | several | - | - | -
draw_prot_P36954 | 14.5231 prot_pool [peroxisome] → prot_P36954 [extracellular] | several | - | POLR2I | -
(No14) | pmet_HMR_7161 [cytosol] + 9.27644e-07 prot_P36954 [extracellular] → PPi [cytosol] + RNA [cytosol] | several | - | - | -
draw_prot_P36956 | 121.675 prot_pool [peroxisome] → prot_P36956 [extracellular] | several | - | SREBF1 | -
(No3) | pmet_HMR_0030 [cytosol] + 6.61376e-11 prot_P36956 [extracellular] → activation-ppara [nucleus] | several | - | - | -
draw_prot_P37287 | 54.1261 prot_pool [peroxisome] → prot_P37287 [extracellular] | several | - | PIGA | -
(No5) | pmet_HMR_8379 [cytosol] + 0.000298686 prot_P37287 [extracellular] → N-acetyl-D-glucosaminylphosphatidylinositol [cytosol] + UDP [cytosol] | several | - | - | -
(No1) | H2O [cytosol] + N-acetyl-D-glucosaminylphosphatidylinositol [cytosol] + 1.66135e-07 prot_Q9Y2B2 [extracellular] → 6-(alpha-D-glucosaminyl)-1-phosphatidyl-1D-myo-inositol [cytosol] + acetate [cytosol] | several | - | PIGL | -
(No5) | 0.000298686 prot_P37287 [extracellular] + pmet_HMR_7185 [endoplasmic reticulum] → N-acetyl-D-glucosaminylphosphatidylinositol [endoplasmic reticulum] + UDP [endoplasmic reticulum] | several | - | - | -
(No1) | H2O [endoplasmic reticulum] + N-acetyl-D-glucosaminylphosphatidylinositol [endoplasmic reticulum] + 1.66135e-07 prot_Q9Y2B2 [extracellular] → 6-(alpha-D-glucosaminyl)-1-phosphatidyl-1D-myo-inositol [endoplasmic reticulum] + acetate [endoplasmic reticulum] | several | - | PIGL | -
draw_prot_P38567 | 57.8472 prot_pool [peroxisome] → prot_P38567 [extracellular] | several | - | HYAL3 | -
(No5) | pmet_HMR_7503 [lysosome] + 2.09657e-06 prot_P38567 [extracellular] → chondroitin sulfate A (GalNAc4S-GlcA), degradation product 2 [lysosome] + N-acetylgalactosamine [lysosome] + sulfate [lysosome] | several | - | - | -
(No5) | 2.09657e-06 prot_P38567 [extracellular] + pmet_HMR_7507 [lysosome] → chondroitin sulfate A (GalNAc4S-GlcA), degradation product 5 [lysosome] + N-acetylgalactosamine [lysosome] | several | - | - | -
(No5) | 2.09657e-06 prot_P38567 [extracellular] + pmet_HMR_7515 [lysosome] → chondroitin sulfate B - dermatan sulfate (IdoA2S-GalNAc4S), degradation product 2 [lysosome] + N-acetylgalactosamine [lysosome] + sulfate [lysosome] | several | - | - | -
(No5) | 2.09657e-06 prot_P38567 [extracellular] + pmet_HMR_7559 [lysosome] → chondroitin sulfate E (GalNAc4,6diS-GlcA), degradation product 3 [lysosome] + N-acetylgalactosamine [lysosome] + 2 sulfate [lysosome] | several | - | - | -
(No6) | 2.09657e-06 prot_P38567 [extracellular] + pmet_HMR_7565 [lysosome] → chondroitin sulfate E (GalNAc4,6diS-GlcA), degradation product 6 [lysosome] + sulfate [lysosome] | several | - | - | -
draw_prot_P41279 | 52.9242 prot_pool [peroxisome] → prot_P41279 [extracellular] | several | - | MAP3K8 | -
(No83) | pmet_HMR_9577 [cytosol] + 0.00106838 prot_P41279 [extracellular] → ADP [cytosol] + phosphoprotein [cytosol] | several | - | - | -
draw_prot_P42357 | 72.697 prot_pool [peroxisome] → prot_P42357 [extracellular] | several | - | HAL | -
draw_prot_P42684 | 128.342 prot_pool [peroxisome] → prot_P42684 [extracellular] | several | - | ABL2 | -
(No34) | pmet_HMR_7617 [cytosol] + 5.05051e-06 prot_P42684 [extracellular] → tyrosine-phosphate [cytosol] + ADP [cytosol] | several | - | - | -
draw_prot_P42685 | 58.2535 prot_pool [peroxisome] → prot_P42685 [extracellular] | several | - | FRK | -
(No22) | pmet_HMR_7617 [cytosol] + 5.05051e-06 prot_P42685 [extracellular] → tyrosine-phosphate [cytosol] + ADP [cytosol] | several | - | - | -
draw_prot_P43251 | 61.1323 prot_pool [peroxisome] → prot_P43251 [extracellular] | several | - | BTD | -
(No1) | biocytin [cytosol] + H2O [cytosol] + 0.000724638 prot_P43251 [extracellular] → biotin [cytosol] + lysine [cytosol] | several | - | BTD | -
(No1) | ATP [cytosol] + biotin [cytosol] + 6.17284e-10 prot_P50747 [extracellular] → biotinyl-5-AMP [cytosol] + PPi [cytosol] | several | - | HLCS | -
(No1) | apoC-lys [cytosol] + biotinyl-5-AMP [cytosol] + 0.163399 prot_P50747 [extracellular] → AMP [cytosol] + apoC-lys [cytosol] | several | - | HLCS | -
(No1) | ATP [cytosol] + lysine [cytosol] + tRNA(lys) [cytosol] + 6.49013e-06 prot_Q15046 [extracellular] → AMP [cytosol] + L-lysyl-tRNA(lys) [cytosol] + PPi [cytosol] | several | - | KARS | -
(No1) | biocytin [nucleus] + H2O [nucleus] + 0.000724638 prot_P43251 [extracellular] → biotin [nucleus] + lysine [nucleus] | several | - | BTD | -
draw_prot_P43353 | 51.8393 prot_pool [peroxisome] → prot_P43353 [extracellular] | several | - | ALDH3B1 | -
(No1) | pmet_HMR_4283 [cytosol] + 7.15922e-06 prot_P43353 [extracellular] → acetate [cytosol] + H+ [cytosol] + NADPH [cytosol] | several | - | - | -
(No1) | 6.13196e-06 prot_P43353 [extracellular] + pmet_HMR_1568 [cytosol] → acetate [cytosol] + H+ [cytosol] + NADH [cytosol] | several | - | - | -
(No1) | 6.13196e-06 prot_P43353 [extracellular] + pmet_HMR_8503 [cytosol] → H+ [cytosol] + L-lactate [cytosol] + NADH [cytosol] | several | - | - | -
(No1) | 5.24109e-06 prot_P43353 [extracellular] + pmet_HMR_4841 [cytosol] → NAD+ [cytosol] + ribitol [cytosol] | several | - | - | -
(No1) | 6.13196e-06 prot_P43353 [extracellular] + pmet_HMR_4431 [cytosol] → H+ [cytosol] + methylimidazoleacetic acid [cytosol] + NADH [cytosol] | several | - | - | -
(No1) | 6.13196e-06 prot_P43353 [extracellular] + pmet_HMR_4683 [cytosol] → H+ [cytosol] + NADH [cytosol] + phenylacetate [cytosol] | several | - | - | -
(No1) | 6.13196e-06 prot_P43353 [extracellular] + pmet_HMR_4685 [mitochondria] → H+ [mitochondria] + NADH [mitochondria] + phenylacetate [mitochondria] | several | - | - | -
(No1) | 5.24109e-06 prot_P43353 [extracellular] + pmet_HMR_4686 [cytosol] → H2O [cytosol] + NADP+ [cytosol] + phenylacetaldehyde [cytosol] | several | - | - | -
(No1) | 5.24109e-06 prot_P43353 [extracellular] + pmet_HMR_4687 [mitochondria] → H2O [mitochondria] + NADP+ [mitochondria] + phenylacetaldehyde [mitochondria] | several | - | - | -
(No1) | 6.13196e-06 prot_P43353 [extracellular] + pmet_HMR_6748 [cytosol] → H+ [cytosol] + NADH [cytosol] + vanillylmandelate [cytosol] | several | - | - | -
(No1) | 7.15922e-06 prot_P43353 [extracellular] + pmet_HMR_6749 [cytosol] → H+ [cytosol] + NADPH [cytosol] + vanillylmandelate [cytosol] | several | - | - | -
(No1) | 6.13196e-06 prot_P43353 [extracellular] + pmet_HMR_6753 [cytosol] → 3,4-dihydroxymandelate [cytosol] + H+ [cytosol] + NADH [cytosol] | several | - | - | -
(No1) | 7.15922e-06 prot_P43353 [extracellular] + pmet_HMR_6754 [cytosol] → 3,4-dihydroxymandelate [cytosol] + H+ [cytosol] + NADPH [cytosol] | several | - | - | -
(No1) | 6.13196e-06 prot_P43353 [extracellular] + pmet_HMR_6760 [cytosol] → 3,4-dihydroxyphenylacetate [cytosol] + H+ [cytosol] + NADH [cytosol] | several | - | - | -
(No1) | 7.15922e-06 prot_P43353 [extracellular] + pmet_HMR_6761 [cytosol] → 3,4-dihydroxyphenylacetate [cytosol] + H+ [cytosol] + NADPH [cytosol] | several | - | - | -

Subsystem: Transport